Pyrimidine metabolism in an organism or community that the file does not name
Subsystem of . (ModelSEED/MicrobiomeNotebooks), a genome-scale metabolic model of an organism or community that the file does not name. It holds 60 reactions and 49 genes.
The model file names no subsystems; reactions are grouped by the subsystem or pathway that their identifiers have in BiGG, VMH, KEGG or MetaCyc, so a group may be only a fragment of its pathway.

reaction | equation | compartment | EC | gene rule | PMID
ATP:CMP phosphotransferase | ATP + CMP + H+ <=> ADP + CDP | cytosol | 2.7.4.14, 2.7.4.25 | OLPOLE_06690 or OLPOLE_17030 or OLPOLE_17220 or OLPOLE_17735 | -
2'-Deoxycytidine diphosphate:oxidized-thioredoxin 2'-oxidoreductase | CDP + trdrd => H2O + dCDP + trdox | cytosol | 1.17.4.1 | OLPOLE_15575 and OLPOLE_15580 | -
ATP:dCMP phosphotransferase | ATP + H+ + dCMP <=> ADP + dCDP | cytosol | 2.7.4.14, 2.7.4.25 | OLPOLE_06690 or OLPOLE_17030 or OLPOLE_17220 or OLPOLE_17735 | -
dCTP:cytidine 5'-phosphotransferase | dCTP + Cytidine <=> CMP + H+ + dCDP | cytosol | 2.7.1.48 | OLPOLE_05420 or OLPOLE_19525 or OLPOLE_08190 | -
dCTP:uridine 5'-phosphotransferase | Uridine + dCTP <=> H+ + UMP + dCDP | cytosol | 2.7.1.48 | OLPOLE_05420 or OLPOLE_19525 or OLPOLE_08190 | -
dATP:uridine 5'-phosphotransferase | dATP + Uridine <=> H+ + UMP + dADP | cytosol | 2.7.1.48 | OLPOLE_05420 or OLPOLE_19525 or OLPOLE_08190 | -
Uridine 5'-monophosphate phosphohydrolase | H2O + UMP => Phosphate + Uridine | cytosol | 3.1.3.5 | OLPOLE_20285 | -
dTTP:uridine 5'-phosphotransferase | Uridine + TTP => H+ + UMP + dTDP | cytosol | 2.7.1.48 | OLPOLE_05420 or OLPOLE_19525 or OLPOLE_08190 | -
dGTP:uridine 5'-phosphotransferase | dGTP + Uridine <=> H+ + UMP + dGDP | cytosol | 2.7.1.48 | OLPOLE_05420 or OLPOLE_19525 or OLPOLE_08190 | -
ATP:UMP phosphotransferase | ATP + H+ + UMP <=> ADP + UDP | cytosol | 2.7.4.14, 2.7.4.22, 2.7.4.4 | OLPOLE_12470 | -
dUTP:uridine 5'-phosphotransferase | Uridine + dUTP <=> H+ + UMP + dUDP | cytosol | 2.7.1.48 | OLPOLE_05420 or OLPOLE_19525 or OLPOLE_08190 | -
ITP:uridine 5'-phosphotransferase | ITP + Uridine <=> H+ + IDP + UMP | cytosol | 2.7.1.48 | OLPOLE_05420 or OLPOLE_19525 | -
ITP:cytidine 5'-phosphotransferase | ITP + Cytidine <=> CMP + H+ + IDP | cytosol | 2.7.1.48 | OLPOLE_05420 or OLPOLE_19525 | -
dUTP:cytidine 5'-phosphotransferase | dUTP + Cytidine <=> CMP + H+ + dUDP | cytosol | 2.7.1.48 | OLPOLE_05420 or OLPOLE_19525 or OLPOLE_08190 | -
ATP:dUMP phosphotransferase | ATP + H+ + dUMP <=> ADP + dUDP | cytosol | 2.7.4.4, 2.7.4.9 | OLPOLE_11240 | -
dGTP:cytidine 5'-phosphotransferase | dGTP + Cytidine <=> CMP + H+ + dGDP | cytosol | 2.7.1.48 | OLPOLE_05420 or OLPOLE_19525 or OLPOLE_08190 | -
ATP:dTMP phosphotransferase | ATP + H+ + dTMP <=> ADP + dTDP | cytosol | 2.7.4.12, 2.7.4.13, 2.7.4.9 | OLPOLE_11240 | -
ATP:dTDP phosphotransferase | ATP + dTDP => ADP + TTP | cytosol | 2.7.4.6 | - | -
dTTP:cytidine 5'-phosphotransferase | TTP + Cytidine => CMP + H+ + dTDP | cytosol | 2.7.1.48 | OLPOLE_05420 or OLPOLE_19525 or OLPOLE_08190 | -
UTP:uridine 5'-phosphotransferase | UTP + Uridine => UDP + H+ + UMP | cytosol | 2.7.1.48 | OLPOLE_05420 or OLPOLE_19525 or OLPOLE_08190 | -
Uridine:phosphate alpha-D-ribosyltransferase | Phosphate + Uridine <=> Uracil + Ribose 1-phosphate | cytosol | 2.4.2.2, 2.4.2.3 | OLPOLE_07190 or OLPOLE_11920 or OLPOLE_11925 | -
uracil hydro-lyase (adding D-ribose 5-phosphate;pseudouridine-5'-phosphate-forming) | Uracil + ribose-5-phosphate => H2O + Pseudouridine 5'-phosphate | cytosol | 3.2.-.-, 4.2.1.70 | OLPOLE_05080 or OLPOLE_10070 | -
UMP:diphosphate phospho-alpha-D-ribosyltransferase | Uracil + PRPP => PPi + H+ + UMP | cytosol | 2.4.2.9 | OLPOLE_04240 | -
deoxyuridine:orthophosphate 2-deoxy-D-ribosyltransferase | Phosphate + Deoxyuridine <=> Uracil + deoxyribose-1-phosphate | cytosol | 2.4.2.1, 2.4.2.23, 2.4.2.3 | OLPOLE_05275 or OLPOLE_08290 or OLPOLE_07190 | -
thymidine:phosphate deoxy-alpha-D-ribosyltransferase | Phosphate + Thymidine <=> Thymine + deoxyribose-1-phosphate | cytosol | 2.4.2.2, 2.4.2.4 | OLPOLE_07190 | -
Cytidine:orthophosphate alpha-D-ribosyltransferase | Phosphate + Cytidine <=> Cytosine + Ribose 1-phosphate | cytosol | 2.4.2.2 | OLPOLE_07190 | -
GTP:uridine 5'-phosphotransferase | GTP + Uridine => GDP + H+ + UMP | cytosol | 2.7.1.48 | OLPOLE_05420 or OLPOLE_19525 | -
ATP:uridine 5'-phosphotransferase | ATP + Uridine => ADP + H+ + UMP | cytosol | 2.7.1.48 | OLPOLE_05420 or OLPOLE_19525 | -
dATP:cytidine 5'-phosphotransferase | dATP + Cytidine <=> CMP + H+ + dADP | cytosol | 2.7.1.48 | OLPOLE_05420 or OLPOLE_19525 or OLPOLE_08190 | -
NADPH:oxidized-thioredoxin oxidoreductase | NADPH + H+ + trdox <=> NADP + trdrd | cytosol | 1.6.4.5, 1.8.1.9 | OLPOLE_14825 or OLPOLE_15425 | -
2'-Deoxyuridine 5'-triphosphate:oxydized-thioredoxin 2'-oxidoreductase | CTP + trdrd => H2O + dCTP + trdox | cytosol | 1.17.4.2 | OLPOLE_04740 or OLPOLE_09120 or OLPOLE_18710 or OLPOLE_18715 | -
2'-Deoxyuridine 5'-triphosphate:oxydized-thioredoxin 2'-oxidoreductase | UTP + trdrd => H2O + dUTP + trdox | cytosol | 1.17.4.2 | OLPOLE_04740 or OLPOLE_09120 or OLPOLE_18710 or OLPOLE_18715 | -
dUTP nucleotidohydrolase | H2O + dUTP => PPi + 2 H+ + dUMP | cytosol | 3.6.1.19, 3.6.1.23 | OLPOLE_09130 or OLPOLE_18065 | -
2'-Deoxyuridine 5'-monophosphate phosphohydrolase | H2O + dUMP => Phosphate + Deoxyuridine | cytosol | 3.1.3.5 | OLPOLE_20285 | -
ATP:deoxyuridine 5'-phosphotransferase | ATP + Deoxyuridine => ADP + H+ + dUMP | cytosol | 2.7.1.21 | OLPOLE_12960 | -
RXN-8850 | NADPH + H+ + 5-10-Methylenetetrahydrofolate + dUMP <=> NADP + Tetrahydrofolate + dTMP | cytosol | 2.1.1.148 | OLPOLE_09110 or OLPOLE_11235 | -
Thymidylate 5'-phosphohydrolase | H2O + dTMP => Phosphate + Thymidine | cytosol | 3.1.3.35, 3.1.3.5 | OLPOLE_20285 | -
ATP:thymidine 5'-phosphotransferase | ATP + Thymidine => ADP + H+ + dTMP | cytosol | 2.7.1.21 | OLPOLE_12960 | -
2'-Deoxyuridine 5'-diphosphate:oxidized-thioredoxin 2'-oxidoreductase | UDP + trdrd => H2O + dUDP + trdox | cytosol | 1.17.4.1 | OLPOLE_15575 and OLPOLE_15580 | -
2'-Deoxycytidine 5'-monophosphate phosphohydrolase | H2O + dCMP => Phosphate + Deoxycytidine | cytosol | 3.1.3.-, 3.1.3.5 | OLPOLE_20285 | -
Deoxycytidine aminohydrolase | H2O + H+ + Deoxycytidine => NH3 + Deoxyuridine | cytosol | 3.5.4.14, 3.5.4.5 | OLPOLE_08295 or OLPOLE_14035 or OLPOLE_14830 or OLPOLE_15415 or OLPOLE_17085 | -
dCMP aminohydrolase | H2O + H+ + dCMP => NH3 + dUMP | cytosol | 3.5.4.12 | OLPOLE_14830 | -
(S)-Dihydroorotate amidohydrolase | H2O + S-Dihydroorotate <=> H+ + N-Carbamoyl-L-aspartate | cytosol | 3.5.2.3 | OLPOLE_18260 | -
2',3'-Cyclic CMP 3'-nucleotidohydrolase | H2O + 2',3'-Cyclic CMP => H+ + 3'-CMP | cytosol | 3.1.4.16 | OLPOLE_10330 | -
Cytidine-5'-monophosphate phosphohydrolase | H2O + CMP => Phosphate + Cytidine | cytosol | 3.1.3.5, 3.1.3.91 | OLPOLE_20285 | -
GTP:cytidine 5'-phosphotransferase | GTP + Cytidine => GDP + CMP + H+ | cytosol | 2.7.1.-, 2.7.1.48 | OLPOLE_05420 or OLPOLE_19525 | -
ATP:cytidine 5'-phosphotransferase | ATP + Cytidine => ADP + CMP + H+ | cytosol | 2.7.1.-, 2.7.1.213, 2.7.1.48 | OLPOLE_05420 or OLPOLE_19525 | -
UTP:cytidine 5'-phosphotransferase | UTP + Cytidine => UDP + CMP + H+ | cytosol | 2.7.1.48 | OLPOLE_05420 or OLPOLE_19525 | -
Cytidine aminohydrolase | H2O + H+ + Cytidine => NH3 + Uridine | cytosol | 3.5.4.5 | OLPOLE_08295 or OLPOLE_14035 or OLPOLE_14830 or OLPOLE_15415 or OLPOLE_17085 | -
2',3'-Cyclic UMP 3'-nucleotidohydrolase | H2O + 2',3'-Cyclic UMP => H+ + 3'-UMP | cytosol | 3.1.4.16 | OLPOLE_10330 | -
hydrogen-carbonate:L-glutamine amido-ligase (ADP-forming, carbamate-phosphorylating) | H2O + 2 ATP + L-Glutamine + H2CO3 => 2 ADP + Phosphate + L-Glutamate + 2 H+ + Carbamoylphosphate | cytosol | 6.3.5.5 | OLPOLE_18230 and OLPOLE_18235 | -
Carbamoyl-phosphate:L-aspartate carbamoyltransferase | L-Aspartate + Carbamoylphosphate => Phosphate + H+ + N-Carbamoyl-L-aspartate | cytosol | 2.1.3.2 | OLPOLE_09960 | -
(S)-dihydroorotate:NAD+ oxidoreductase | NAD + S-Dihydroorotate <=> NADH + H+ + Orotate | cytosol | 1.3.1.14, 1.3.3.2 | OLPOLE_18250 or OLPOLE_18245 | -
Orotidine-5'-phosphate:diphosphate phospho-alpha-D-ribosyl-transferase | PRPP + Orotate => PPi + H+ + Orotidylic acid | cytosol | 2.4.2.10 | OLPOLE_10875 or OLPOLE_18240 | -
orotidine-5'-phosphate carboxy-lyase (UMP-forming) | H+ + Orotidylic acid => CO2 + UMP | cytosol | 4.1.1.23 | OLPOLE_18255 | -
ATP:UDP phosphotransferase | ATP + UDP => ADP + UTP | cytosol | 2.7.4.6 | - | -
Uridine triphosphate pyrophosphohydrolase | H2O + UTP => PPi + 2 H+ + UMP | cytosol | 3.6.1.19, 3.6.1.8 | OLPOLE_08200 | -
UTP:L-glutamine amido-ligase (ADP-forming) | H2O + ATP + L-Glutamine + UTP => ADP + Phosphate + L-Glutamate + CTP + 2 H+ | cytosol | 6.3.4.2 | OLPOLE_04895 or OLPOLE_18155 | -
CTP diphosphohydrolase (diphosphate-forming) | H2O + CTP => PPi + CMP + 2 H+ | cytosol | 3.6.1.-, 3.6.1.65, 3.6.1.8 | OLPOLE_08200 | -
UTP:ammonia ligase(ADP-forming) | ATP + NH3 + UTP => ADP + Phosphate + CTP + 2 H+ | cytosol | 6.3.4.2 | OLPOLE_04895 or OLPOLE_18155 | -